One subsystem of YH_bin_27_pep (JianfengLiu1/Biohydrogen_GEMs_iMeta), a genome-scale metabolic model of an organism or community that the file does not name: 7 reactions and 4 genes.
The model file names no subsystems; reactions are grouped by the subsystem or pathway that their identifiers have in BiGG, VMH, KEGG or MetaCyc, so a group may be only a fragment of its pathway.

- Acetyl-CoA + Decanoyl CoA <-> 3-Oxododecanoyl-CoA + Coenzyme A in the cytosol. Acetyl CoA C acyltransferase  decanoyl CoA (EC 2.3.1.16), no gene assigned.
- Acetyl-CoA + Dodecanoyl CoA n C120CoA <-> 3-Oxotetradecanoyl-CoA + Coenzyme A in the cytosol. Acetyl CoA C acyltransferase  dodecanoyl CoA, no gene assigned.
- Decanoyl CoA + Nicotinamide adenine dinucleotide <-> Trans-Dec-2-enoyl-CoA + H+ + Nicotinamide adenine dinucleotide - reduced in the cytosol. Acyl CoA dehydrogenase  decanoyl CoA (EC 1.3.99.3), encoded by YH_bin_27_GM001499.
- Dodecanoyl CoA n C120CoA + Nicotinamide adenine dinucleotide <-> H+ + Nicotinamide adenine dinucleotide - reduced + Trans Dodec 2 enoyl CoA in the cytosol. Acyl CoA dehydrogenase  dodecanoyl CoA, encoded by YH_bin_27_GM001499.
- (S)-3-Hydroxydodecanoyl-CoA <-> H2O + Trans Dodec 2 enoyl CoA in the cytosol. 3 hydroxyacyl CoA dehydratase  3 hydroxydodecanoyl CoA (EC 4.2.1.17, 4.2.1.74), no gene assigned.
- Nicotinamide adenine dinucleotide + Palmitoyl-CoA (n-C16:0CoA) <-> H+ + Trans-Hexadec-2-enoyl-CoA + Nicotinamide adenine dinucleotide - reduced in the cytosol. Acyl-CoA dehydrogenase (hexadecanoyl-CoA), encoded by YH_bin_27_GM001499.
- Acetyl-CoA + 17 H+ + 6 Malonyl CoA + 12 Nicotinamide adenine dinucleotide phosphate - reduced -> 6 CO2 + 7 Coenzyme A + 5 H2O + 12 Nicotinamide adenine dinucleotide phosphate + Tetradecanoate (n-C14:0) in the cytosol. B-ketoacyl synthetase (n-C14:0) (EC 2.3.1.41), encoded by YH_bin_27_GM000005 and YH_bin_27_GM000331 and YH_bin_27_GM001283.

Genes: YH_bin_27_GM001499, YH_bin_27_GM000005, YH_bin_27_GM000331, YH_bin_27_GM001283

Subsystem: Lipids